A KEGG organism pathway
Organism: Lacticaseibacillus paracasei subsp. paracasei (Prokaryotes > Bacteria > Bacilli > Lacticaseibacillus)
Derived from the reference map by orthology, which does not show that the pathway is active here.

Reactions
- Dihydropteroate => Dihydrofolate. ATP + Dihydropteroate + L-Glutamate <=> ADP + Orthophosphate + Dihydrofolate (R02237, EC 6.3.2.12, 6.3.2.17). Catalysed by dihydrofolate synthase / folylpolyglutamate synthase: LBPC_1184.
- Dihydrofolate <=> Tetrahydrofolate. Tetrahydrofolate + NAD+ <=> Dihydrofolate + NADH + H+ (R00936, EC 1.5.1.3). Catalysed by dihydrofolate reductase: LBPC_1310.
- Dihydrofolate <=> Tetrahydrofolate. Tetrahydrofolate + NADP+ <=> Dihydrofolate + NADPH + H+ (R00939, EC 1.5.1.3). Catalysed by dihydrofolate reductase: LBPC_1310.
- Dihydrofolate <=> Folate. Dihydrofolate + NAD+ <=> Folate + NADH + H+ (R02235, EC 1.5.1.3). Catalysed by dihydrofolate reductase: LBPC_1310.
- Folate => Tetrahydrofolate. Tetrahydrofolate + 2 NAD+ <=> Folate + 2 NADH + 2 H+ (R00937, EC 1.5.1.3). Catalysed by dihydrofolate reductase: LBPC_1310.
- Tetrahydrofolate <=> THF-L-glutamate. ATP + Tetrahydrofolate + L-Glutamate <=> ADP + Orthophosphate + THF-L-glutamate (R00942, EC 6.3.2.17). Catalysed by dihydrofolate synthase / folylpolyglutamate synthase: LBPC_1184.
- Folate => Tetrahydrofolate. Tetrahydrofolate + 2 NADP+ <=> Folate + 2 NADPH + 2 H+ (R00940, EC 1.5.1.3). Catalysed by dihydrofolate reductase: LBPC_1310.
- Dihydrofolate <=> Folate. Dihydrofolate + NADP+ <=> Folate + NADPH + H+ (R02236, EC 1.5.1.3). Catalysed by dihydrofolate reductase: LBPC_1310.
- 7,8-Dihydrobiopterin => Tetrahydrobiopterin. Tetrahydrobiopterin + NADP+ <=> 7,8-Dihydrobiopterin + NADPH + H+ (R11765, EC 1.5.1.3). Catalysed by dihydrofolate reductase: LBPC_1310.
- THF-polyglutamate <=> THF-polyglutamate. ATP + THF-polyglutamate(n) + L-Glutamate <=> ADP + Orthophosphate + THF-polyglutamate(n+1) (R04241, EC 6.3.2.17). Catalysed by dihydrofolate synthase / folylpolyglutamate synthase: LBPC_1184.

Name of this pathway: Folate biosynthesis - Lacticaseibacillus paracasei subsp. paracasei
KEGG pathway lpap00790
Class: Metabolism > Metabolism of cofactors and vitamins
